Citric Acid Cycle in Planomonospora sphaerica JCM 9374
Subsystem of EMBL GEMs Planomonospora sphaerica JCM 9374, a genome-scale metabolic model of Planomonospora sphaerica JCM 9374. It holds 9 reactions and 13 genes.
The model file names no subsystems; reactions are grouped by the subsystem or pathway that their identifiers have in BiGG, VMH, KEGG or MetaCyc, so a group may be only a fragment of its pathway.

- CoA + S Succinyldihydrolipoamide -> Succinyl-CoA + Dihydrolipoamide in the cytosol. Oxoglutarate dehydrogenase (dihydrolipoamide S-succinyltransferase) (EC 2.3.1.61), encoded by WP_068894282.1 or WP_068902838.1.
- ATP + CoA + Succinate <-> ADP + Phosphate + Succinyl-CoA in the cytosol. Succinyl-CoA synthetase (ADP-forming) (EC 6.2.1.5), encoded by WP_068896644.1 and WP_068896645.1.
- Fumarate + H2O <-> L-Malate in the cytosol. Fumarase (EC 4.2.1.2), encoded by WP_068901222.1 or WP_068901237.1.
- L-Malate + NAD+ <-> H+ + NADH + Oxaloacetate in the cytosol. Malate dehydrogenase (EC 1.1.1.37), encoded by WP_068896661.1.
- Acetyl-CoA + H2O + Oxaloacetate -> Citrate + CoA + H+ in the cytosol. Citrate synthase (EC 2.3.3.3), encoded by WP_068896496.1 or WP_068896653.1.
- Citrate <-> Isocitrate in the cytosol. Aconitase (EC 4.2.1.3), encoded by WP_068896003.1.
- Isocitrate + NADP+ <-> 2-Oxoglutarate + CO2 + NADPH in the cytosol. Isocitrate dehydrogenase (NADP) (EC 1.1.1.42), encoded by WP_068896655.1.
- 2-Oxoglutarate + H+ -> CO2 + Succinic semialdehyde in the cytosol. 2 oxoglutarate decarboxylase (EC 4.1.1.71), encoded by WP_068897732.1 or WP_068900697.1.
- Citrate -> Acetate + Oxaloacetate in the cytosol. Citrate lyase (EC 4.1.3.6), no gene assigned.